AGORA2 Haemophilus parainfluenzae HK262: genome-scale metabolic model of Haemophilus parainfluenzae HK262 (version 2.01)
AGORA2 reconstructs the metabolism of human-associated microbes: drafts from KBase/ModelSEED refined with the DEMETER pipeline (Heinken et al. 2023, PMID 36658342).

The model has 1647 reactions, 1555 metabolites and 839 genes. Metabolites by compartment: cytoplasm 1239, extracellular 158, periplasm 158.
Reactions are grouped by the subsystem they have in other AGORA2 strains.

Subsystems (reactions, genes):
- Transport, periplasmatic: 309, 0
- Glycerophospholipid metabolism: 187, 49
- Exchange/demand reaction: 170, 114
- Fatty acid synthesis: 110, 9
- Nucleotide interconversion: 76, 50
- Cell wall biosynthesis: 35, 29
- Lipopolysaccharide biosynthesis: 30, 29
- Methionine and cysteine metabolism: 27, 28
- Folate metabolism: 27, 25
- Valine, leucine, and isoleucine metabolism: 25, 23
- Glycolysis/gluconeogenesis: 25, 31
- Arginine and proline metabolism: 22, 40
- NAD metabolism: 22, 11
- Ubiquinone and other terpenoid-quinone biosynthesis: 21, 10
- Pyrimidine synthesis: 20, 15
- Respiration: 19, 7
- Pyruvate metabolism: 18, 28
- Peptide metabolism: 18, 5
- Pentose phosphate pathway: 18, 20
- Glycine, serine, alanine, and threonine metabolism: 17, 19
- Terpenoid backbone biosynthesis: 16, 17
- Citric acid cycle: 15, 17
- Biotin metabolism: 15, 8
- Tryptophan metabolism: 15, 20
- Pyrimidine catabolism: 14, 15
- Aminosugar metabolism: 14, 23
- Flavonoid, isoflavonoid, and polyphenol metabolism: 14, 11
- Vitamin B2 metabolism: 13, 13
- Histidine metabolism: 13, 13
- Xenobiotics metabolism: 13, 16
- Phenylalanine metabolism: 13, 21
- Fructose and mannose metabolism: 12, 21
- Purine synthesis: 12, 14
- Vitamin B6 metabolism: 11, 13
- Pentose and glucuronate interconversions: 11, 12
- Vitamin B12 metabolism: 11, 6
- Sulfur metabolism: 11, 17
- Starch and sucrose metabolism: 11, 9
- CoA synthesis: 10, 8
- Lysine metabolism: 10, 13
- Purine catabolism: 9, 9
- Alanine and aspartate metabolism: 9, 10
- Thiamine metabolism: 9, 12
- Galactose metabolism: 8, 16
- Propanoate metabolism: 7, 17
- Miscellaneous: 7, 14
- Heme synthesis: 7, 6
- Inositol phosphate metabolism: 7, 6
- Glyoxylate and dicarboxylate metabolism: 6, 12
- Glutamate metabolism: 6, 7
- Nucleotide sugar metabolism: 5, 7
- Glutathione metabolism: 5, 13
- Drug metabolism: 5, 3
- Cholesterol metabolism: 5, 5
- Urea cycle: 5, 7
- Tyrosine metabolism: 5, 8
- Beta-alanine metabolism: 4, 9
- Fatty acid oxidation: 4, 6
- Nucleotide salvage pathway: 4, 7
- N-glycan degradation: 4, 5
- Phenylpropanoid biosynthesis: 4, 2
- O-glycan degradation: 4, 1
- Zeatin biosynthesis: 3, 3
- Sphingolipid metabolism: 3, 5
- Bile acid metabolism: 3, 1
- Tetrahydrobiopterin metabolism: 3, 2
- Squalene and cholesterol synthesis: 3, 4
- Geraniol degradation: 3, 8
- Vitamin A metabolism: 3, 3
- Others: 3, 6
- ROS detoxification: 3, 6
- Aminobenzoate degradation: 2, 3
- Plant polysaccharide degradation: 2, 2
- Steroid metabolism: 2, 2
- Atrazine degradation: 2, 2
- Oxidative phosphorylation: 2, 3
- Nicotine degradation: 2, 2
- Methane metabolism: 2, 1
- Primary amine metabolism: 2, 1
- Ascorbate and aldarate metabolism: 2, 3
- tRNA Charging: 2, 3
- Histone phosphorylation: 2, 4
- Limonene and pinene degradation: 2, 4
- Nitrogen metabolism: 2, 2
- Taurine and hypotaurine metabolism: 2, 4
- C5-branched dibasic acid metabolism: 1, 1
- Toluene degradation: 1, 1
- Heparan sulfate degradation: 1, 1
- Glycosphingolipid metabolism: 1, 2
- Naphthalene degradation: 1, 1
- Cyanoamino acid metabolism: 1, 1
- Lipoate metabolism: 1, 1
- Isoquinoline alkaloid biosynthesis: 1, 1
- Carbon fixation in photosynthetic organisms: 1, 1
- Selenoamino acid metabolism: 1, 2
- Unassigned: 1, 4
- CoA catabolism: 1, 1
- Reactions with no subsystem: 1, 0